Organism: Homo sapiens
Category: Metabolic

Reactions:
1. NADH + Dihydroxyacetone phosphate + Hydrogen Ion => NAD + Glycerol 3-phosphate; catalyst: Glycerol-3-phosphate dehydrogenase [NAD(+)], cytoplasmic (GPD1)
2. Isoeicosanoyl-CoA + Glycerol 3-phosphate => Coenzyme A + LPA(i-20:0/0:0); catalyst: Glycerol-3-phosphate acyltransferase 1, mitochondrial (GPAM)
3. LPA(i-20:0/0:0) + Isodocosanoyl-CoA => Coenzyme A + PA(i-20:0/i-22:0); catalyst: 1-acyl-sn-glycerol-3-phosphate acyltransferase alpha (AGPAT1)
4. Water + PA(i-20:0/i-22:0) => DG(i-20:0/i-22:0/0:0) + Phosphate; catalyst: Phosphatidate phosphatase LPIN1 (LPIN1)
5. DG(i-20:0/i-22:0/0:0) + Tetradecanoyl-CoA => Coenzyme A + TG(i-20:0/i-22:0/14:0); catalyst: Diacylglycerol O-acyltransferase 1 (DGAT1)

Linked pathways:
Glycolysis via Dihydroxyacetone phosphate

Proteins:
Glycerol-3-phosphate acyltransferase 1, mitochondrial (GPAM, Q9HCL2); Glycerol-3-phosphate dehydrogenase [NAD(+)], cytoplasmic (GPD1, P21695); 1-acyl-sn-glycerol-3-phosphate acyltransferase alpha (AGPAT1, Q99943); Diacylglycerol O-acyltransferase 1 (DGAT1, O75907); Phosphatidate phosphatase LPIN1 (LPIN1, Q14693)

Metabolites:
Coenzyme A; DG(i-20:0/i-22:0/0:0); Dihydroxyacetone phosphate; Glycerol 3-phosphate; Hydrogen Ion; Isodocosanoyl-CoA; Isoeicosanoyl-CoA; LPA(i-20:0/0:0); NAD; NADH; PA(i-20:0/i-22:0); Phosphate; TG(i-20:0/i-22:0/14:0); Tetradecanoyl-CoA; Water

Summary:
A triglyceride (TG, triacylglycerol, TAG, or triacylglyceride) is an ester derived from glycerol and three fatty acids. Triglycerides are the main constituents of body fat in humans and other animals, as well as vegetable fat. They are also present in the blood to enable the bidirectional transference of adipose fat and blood glucose from the liver, and are a major component of human skin oils. (Wikipedia) De novo biosynthesis of triglycerides is also known as the phosphatidic acid pathway, and it is mainly associated with the liver and adipose tissue. All membrane-localized enzymes are coloured dark green in the image. First, dihydroxyacetone phosphate (or glycerone phosphate) from glycolysis is used by the cytosolic enzyme glycerol-3-phosphate dehydrogenase [NAD(+)] to synthesize sn-glycerol 3-phosphate. Second, the mitochondrial outer membrane enzyme glycerol-3-phosphate acyltransferase esterifies an acyl-group to the sn-1 position of sn-glycerol 3-phosphate to form 1-acyl-sn-glycerol 3-phosphate (lysophosphatidic acid or LPA). The next three steps are localized to the endoplasmic reticulum membrane. The enzyme 1-acyl-sn-glycerol-3-phosphate acyltransferase converts LPA into phosphatidic acid (1,2-diacyl-sn-glycerol 3-phosphate) by esterifying an acyl-group to the sn-2 position of the glycerol backbone. Next, magnesium-dependent phosphatidate phosphatase catalyzes the conversion of phosphatidic acid into diacylglycerol. Last, the enzyme diacylglycerol O-acyltransferase synthesizes triacylglycerol from diacylglycerol and a fatty acyl-CoA.

References:
PMID 18238778, PMID 21873652, PMID 16214399, PMID 8944226, PMID 24549054, PMID 7772607, PMID 14702039, PMID 17974005

Pathway: De Novo Triacylglycerol Biosynthesis TG(i-20:0/i-22:0/14:0) (SMP0040653, PW041557)